One subsystem of 645462.3 (emmamglass/PATHGENN), a genome-scale metabolic model of Clostridioides difficile CD196: 6 reactions and 3 genes.
The model file names no subsystems; reactions are grouped by the subsystem or pathway that their identifiers have in BiGG, VMH, KEGG or MetaCyc, so a group may be only a fragment of its pathway.
Identifiers like cdc:CD196_2070 are KEGG genes, often of other species, which seem to stand in for this genome's matching genes.

- 3-Oxo-2-methylpropanoate + H2O + NAD <=> Methylmalonate + NADH + 2 H+ in the cytosol. (S)-Methylmalonate semialdehyde:NAD+ oxidoreductase (EC 1.2.1.3), encoded by cdc:CD196_2070.
- Isovaleryl-CoA + FAD <=> Dimethylacryloyl-CoA + FADH2 in the cytosol. Isovaleryl-Coa Dehydrogenase (EC 1.3.8.4, 1.3.99.10, 1.3.99.3), encoded by psyt:DSAG12_01122.
- 4MOP + TPP + H+ <=> 3-Methyl-1-hydroxybutyl-TPP + CO2 in the cytosol. 3-methyl-2-oxobutanoate dehydrogenase, 4-Methyl-2-oxopentanoate transforming (EC 1.2.4.4), encoded by vbs:EGM51_15505.
- TPP + H+ + 3MOP <=> 2-Methyl-1-hydroxybutyl-TPP + CO2 in the cytosol. 3-methyl-2-oxobutanoate dehydrogenase, 3-Methyl-2-oxopentanoate transforming (EC 1.2.4.4), encoded by vbs:EGM51_15505.
- 2-Methyl-1-hydroxypropyl-TPP + Lipoamide <=> TPP + S-(2-Methylpropionyl)-dihydrolipoamide in the cytosol. 3-methyl-2-oxobutanoate dehydrogenase, 2-Methyl-1-hydroxypropyl-ThPP transforming (EC 1.2.4.4), encoded by vbs:EGM51_15505.
- TPP + H+ + 3-Methyl-2-oxobutanoate <=> CO2 + 2-Methyl-1-hydroxypropyl-TPP in the cytosol. 3-methyl-2-oxobutanoate dehydrogenase (EC 1.2.4.4), encoded by vbs:EGM51_15505.

Genes: cdc:CD196_2070, psyt:DSAG12_01122, vbs:EGM51_15505

Subsystem: Valine, leucine and isoleucine degradation